Generated by homology with MetaCyc database (JunGeng/Microbiota-D3): nucleoside and nucleotide degradation (archaea)
Organism: Streptococcus salivarius
4 reactions and 4 genes.

- guanosine + phosphate <-> guanine + alpha-D-ribose-1-phosphate in the system. guanosine phosphorylase (EC 2.4.2.15, 2.4.2.1), encoded by WP_002884979.1 or WP_038675930.1.
- adenosine + phosphate <-> adenine + alpha-D-ribose-1-phosphate in the system. adenosine phosphorylase (EC 2.4.2.1), encoded by WP_002884979.1.
- phosphate + uridine <-> alpha-D-ribose-1-phosphate + uracil in the system. uridine phosphorylase (EC 2.4.2.2, 2.4.2.3), encoded by WP_014634600.1.
- ATP + cytidine -> ADP + CMP + H+ in the system. cytidine kinase (EC 2.7.1.213), encoded by WP_002890688.1.